Pinene, camphor and geraniol degradation - Agrobacterium sp. 13-2099-1-2
KEGG pathway agrz00907
Organism: Agrobacterium sp. 13-2099-1-2 (Prokaryotes > Bacteria > Alphaproteobacteria > Agrobacterium)
Derived from the reference map by orthology, which does not show that the pathway is active here.
Class: Metabolism > Metabolism of terpenoids and polyketides

Reactions:
- 3-Hydroxy-3-(4-methylpent-3-en-1-yl)glutaryl-CoA => 7-Methyl-3-oxo-6-octenoyl-CoA. 3-Hydroxy-3-(4-methylpent-3-en-1-yl)glutaryl-CoA <=> 7-Methyl-3-oxo-6-octenoyl-CoA + Acetate (R08090, EC 4.1.3.4). Catalysed by hydroxymethylglutaryl-CoA lyase: A6U84_16410.
- (2E)-5-Methylhexa-2,4-dienoyl-CoA => 3-Hydroxy-5-methylhex-4-enoyl-CoA. (2E)-5-Methylhexa-2,4-dienoyl-CoA + H2O <=> 3-Hydroxy-5-methylhex-4-enoyl-CoA (R08093, EC 4.2.1.17). Catalysed by enoyl-CoA hydratase: A6U84_13520; 3-hydroxyacyl-CoA dehydrogenase / enoyl-CoA hydratase / 3-hydroxybutyryl-CoA epimerase: A6U84_00675.
- 3-Hydroxy-5-methylhex-4-enoyl-CoA => 5-Methyl-3-oxo-4-hexenoyl-CoA. 3-Hydroxy-5-methylhex-4-enoyl-CoA + NAD+ <=> 5-Methyl-3-oxo-4-hexenoyl-CoA + NADH + H+ (R08094, EC 1.1.1.35). Catalysed by 3-hydroxyacyl-CoA dehydrogenase / enoyl-CoA hydratase / 3-hydroxybutyryl-CoA epimerase: A6U84_00675.
- cis-2-Methyl-5-isopropylhexa-2,5-dienoyl-CoA => 3-Hydroxy-2,6-dimethyl-5-methylene-heptanoyl-CoA. cis-2-Methyl-5-isopropylhexa-2,5-dienoyl-CoA + H2O <=> 3-Hydroxy-2,6-dimethyl-5-methylene-heptanoyl-CoA (R06411, EC 4.2.1.17). Catalysed by enoyl-CoA hydratase: A6U84_13520; 3-hydroxyacyl-CoA dehydrogenase / enoyl-CoA hydratase / 3-hydroxybutyryl-CoA epimerase: A6U84_00675.
- trans-2-Methyl-5-isopropylhexa-2,5-dienoyl-CoA => 3-Hydroxy-2,6-dimethyl-5-methylene-heptanoyl-CoA. trans-2-Methyl-5-isopropylhexa-2,5-dienoyl-CoA + H2O <=> 3-Hydroxy-2,6-dimethyl-5-methylene-heptanoyl-CoA (R06412, EC 4.2.1.17). Catalysed by enoyl-CoA hydratase: A6U84_13520; 3-hydroxyacyl-CoA dehydrogenase / enoyl-CoA hydratase / 3-hydroxybutyryl-CoA epimerase: A6U84_00675.
